Cysteine and methionine metabolism in Lachnospiraceae bacterium UBA2886
Subsystem of 1952006.0 (lanl/friendlyNets), a genome-scale metabolic model of Lachnospiraceae bacterium UBA2886. It holds 14 reactions and 12 genes.
The model file names no subsystems; reactions are grouped by the subsystem or pathway that their identifiers have in BiGG, VMH, KEGG or MetaCyc, so a group may be only a fragment of its pathway.

1. acetyl-CoA:L-serine O-acetyltransferase (rxn00423_c0), EC 2.3.1.30
   Acetyl-CoA + L-Serine => CoA + O-Acetyl-L-serine  (cytosol)
   Genes: MCX4270524.1

2. O3-acetyl-L-serine:hydrogen-sulfide 2-amino-2-carboxyethyltransferase (rxn00649_c0), EC 2.5.1.47, 2.5.1.65
   H2S + O-Acetyl-L-serine => Acetate + L-Cysteine  (cytosol)
   Genes: MCX4267208.1

3. L-Cysteine:2-oxoglutarate aminotransferase (rxn00647_c0), EC 2.6.1.1, 2.6.1.3
   2-Oxoglutarate + L-Cysteine <=> Mercaptopyruvate + L-Glutamate  (cytosol)
   Genes: MCX4268098.1 or MCX4269893.1 or MCX4267928.1

4. O-Succinyl-L-homoserine succinate-lyase (adding cysteine) (rxn15395_c0), EC 2.5.1.48, 4.2.99.9
   L-Cysteine + O-Succinyl-L-homoserine <=> (2R)-2-azaniumyl-4-{[(2R)-2-azaniumyl-2-carboxylatoethyl]sulfanyl}butanoate + Succinate + H+  (cytosol)
   Genes: MCX4269211.1 or MCX4270573.1

5. Methylthioadenosine methylthioribohydrolase (rxn01021_c0), EC 3.2.2.16, 3.2.2.9
   5-Methylthioadenosine + H2O <=> Adenine + 5-Methylthio-D-ribose  (cytosol)
   Genes: MCX4267720.1 and MCX4267720.1

6. S-Adenosyl-L-homocysteine homocysteinylribohydrolase (rxn00143_c0), EC 3.2.2.9
   S-Adenosyl-homocysteine + H2O <=> Adenine + S-Ribosylhomocysteine  (cytosol)
   Genes: MCX4267720.1

7. S-Adenosyl-L-homocysteine hydrolase (rxn00141_c0), EC 3.3.1.1
   H2O + S-Adenosyl-homocysteine <=> Homocysteine + Adenosine  (cytosol)
   Genes: MCX4269980.1

8. 5-Methyltetrahydrofolate:L-homocysteine S-methyltransferase (rxn00693_c0), EC 2.1.1.13
   Homocysteine + 5-Methyltetrahydrofolate <=> L-Methionine + Tetrahydrofolate  (cytosol)
   Genes: MCX4269846.1

9. ATP:L-methionine S-adenosyltransferase (rxn00126_c0), EC 2.5.1.6
   L-Methionine + H2O + ATP => S-Adenosyl-L-methionine + Phosphate + PPi + H+  (cytosol)
   Genes: MCX4267941.1

10. Succinyl-CoA:L-homoserine O-succinyltransferase (rxn01304_c0), EC 2.3.1.46
   Succinyl-CoA + L-Homoserine => CoA + O-Succinyl-L-homoserine  (cytosol)
   Genes: MCX4268781.1

11. O4-succinyl-L-homoserine:hydrogen sulfide S-(3-amino-3-carboxypropyl)transferase (rxn05957_c0), EC 2.5.1.-, 2.5.1.48
   O-Succinyl-L-homoserine + H2S => Succinate + Homocysteine  (cytosol)
   Genes: MCX4269211.1 or MCX4270573.1

12. Acetyl-CoA:L-homoserine O-acetyltransferase (rxn01303_c0), EC 2.3.1.31
   Acetyl-CoA + L-Homoserine => CoA + O-Acetyl-L-homoserine  (cytosol)

13. O-acetyl-L-homoserine acetate-lyase (L-homocysteine forming) (rxn06078_c0)
   O-Acetyl-L-homoserine + H2S2O3 + trdrd => Acetate + H+ + Sulfite + Homocysteine + trdox  (cytosol)
   Genes: MCX4269211.1 or MCX4270573.1

14. O-acetyl-L-homoserine:hydrogen sulfide S-(3-amino-3-carboxypropyl)transferase (rxn00952_c0), EC 2.5.1.49, 4.2.99.10
   H2S + O-Acetyl-L-homoserine => Acetate + Homocysteine  (cytosol)
   Genes: MCX4269211.1 or MCX4270573.1

Genes: MCX4270524.1, MCX4267720.1, MCX4267208.1, MCX4269211.1, MCX4270573.1, MCX4267941.1, MCX4268098.1, MCX4269893.1, MCX4267928.1, MCX4269846.1, MCX4269980.1, MCX4268781.1